Fructose and mannose metabolism in Campylobacter coli LMG 23342
Subsystem of AGORA2 Campylobacter coli LMG 23342, a genome-scale metabolic model of Campylobacter coli LMG 23342, version 2.01. It holds 8 reactions and 7 genes.

1. D-Fructose 1-Phosphate D-Glyceraldehyde-3-Phosphate-Lyase (FBA2), EC 4.1.2.13
   D-Fructose 1-phosphate <-> Dihydroxyacetone phosphate + D-Glyceraldehyde  (cytosol)
   Genes: CCO78_RS07435

2. L-fuculose 1-phosphate aldolase (FCLPA), EC 4.1.2.17
   L-Fuculose 1-phosphate <-> Dihydroxyacetone phosphate + (S)-lactaldehyde  (cytosol)

3. Triokinase (TRIOK), EC 2.7.1.28
   ATP + D-Glyceraldehyde -> ADP + Glyceraldehyde 3-phosphate + H+  (cytosol)
   Genes: CCO78_RS07490

4. L-fucose isomerase (FCI), EC 5.3.1.25
   L-fucose <-> L-fuculose  (cytosol)

5. L-fuculokinase (FCLK), EC 2.7.1.51
   ATP + L-fuculose -> ADP + L-Fuculose 1-phosphate + H+  (cytosol)

6. Phosphomannomutase (PMANM), EC 5.4.2.8
   D-Mannose 1-phosphate <-> D-Mannose 6-phosphate  (cytosol)
   Genes: CCO78_RS06640

7. salicylaldehyde:NAD+ oxidoreductase (SCALDOR)
   H2O + NAD+ + Salicylaldehyde <-> 2 H+ + NADH + Salicylic acid, o-Hydroxybenzoic acid  (cytosol)
   Genes: CCO78_RS05445 or WP_002804984.1

8. xylose isomerase (XYLI2), EC 5.3.1.5
   D-glucose <-> D-Fructose  (cytosol)
   Genes: WP_002831356.1 or CCO78_RS02810